Generated by homology with MetaCyc database (JunGeng/Microbiota-D3): L-lysine biosynthesis III
Organism: Roseburia inulinivorans DSM 16841
5 reactions and 5 genes.

1. 4-hydroxy-tetrahydrodipicolinate synthase (DIHYDRODIPICSYN-RXN), EC 4.3.3.7
   L-aspartate 4-semialdehyde + pyruvate => (2S,4S)-4-hydroxy-2,3,4,5-tetrahydrodipicolinate + H+ + H2O  (system)
   Genes: dapA [WP_007882482.1]
   Evidence: PMID 20503968

2. 4-hydroxy-tetrahydrodipicolinate reductase (RXN-14014), EC 1.17.1.8
   (2S,4S)-4-hydroxy-2,3,4,5-tetrahydrodipicolinate + NADH-P-OR-NOP + H+ => (S)-2,3,4,5-tetrahydrodipicolinate + NAD(P)+ + H2O  (system)
   Genes: dapB [WP_007882481.1]
   Evidence: PMID 4378965

3. diaminopimelate decarboxylase (DIAMINOPIMDECARB-RXN), EC 4.1.1.20
   meso-diaminopimelate + H+ => CO2 + L-lysine  (system)
   Genes: LK408_RS14260 [WP_007887124.1]

4. aspartate kinase;aspartokinase (ASPARTATEKIN-RXN), EC 2.7.2.4
   ATP + L-aspartate => ADP + L-aspartyl-4-phosphate  (system)
   Genes: LK408_RS03445 [WP_007888096.1]

5. aspartate semialdehyde dehydrogenase;aspartate-beta-semialdehyde dehydrogenase;aspartate-semialdehyde dehydrogenase (ASPARTATE-SEMIALDEHYDE-DEHYDROGENASE-RXN), EC 1.2.1.11
   L-aspartate 4-semialdehyde + NADP+ + phosphate <=> L-aspartyl-4-phosphate + NADPH + H+  (system)
   Genes: asd [WP_007887304.1]

Genes: dapA, LK408_RS14260, dapB, LK408_RS03445, asd